One subsystem of sMtb2.0 (guisantagui/thesisRepo), a genome-scale metabolic model of Mycobacterium tuberculosis H37Rv: 3 reactions and 2 genes.

1. TPA, EC 3.6.1.25
   H2O + Triphosphate => Orthophosphate + Diphosphate  (cytoplasm)

2. PPK1, EC 2.7.4.1
   ATP => ADP + Polyphosphate  (cytoplasm)
   Genes: ppk1

3. Inorganic diphosphatase, EC 3.6.1.1
   H2O + Diphosphate => 2 Orthophosphate  (cytoplasm)
   Genes: ppa

Subsystem: Phosphate metabolism